One subsystem of blankName (saracardoso/Metabolic_Models), a genome-scale metabolic model of Homo sapiens: 11 reactions and 8 genes.

1. MAR01979, EC 1.1.1.145
   NAD+ + pregnenolone => H+ + NADH + pregn-5-ene-3,20-dione  (cytosol)
   Genes: HSD3B1 or HSD3B2
   Evidence: PMID 2243100, 2770297, 1944309, 12832414
   Rhea 43925, 43924; KEGG R02216; MetaNetX MNXR123732 Closed in the default model.

2. MAR01980, EC 5.3.3.1
   pregn-5-ene-3,20-dione => progesterone  (cytosol)
   Genes: HSD3B1 or HSD3B2
   Evidence: PMID 2243100, 2770297, 1944309, 12832414
   Rhea 43929, 43928; MetaNetX MNXR123733 Closed in the default model.

3. MAR01981, EC 1.14.99.9
   H+ + NADPH + O2 + progesterone => 17alpha-hydroxyprogesterone + H2O + NADP+  (cytosol)
   Genes: CYP17A1
   Evidence: PMID 10406467
   MetaNetX MNXR124743

4. MAR01985, EC 1.14.99.-
   17alpha-hydroxyprogesterone + NADPH + O2 => 4-androstene-3,17-dione + acetate + H2O + NADP+  (cytosol)
   Genes: CYP17A1 or BCO2
   Evidence: PMID 7578007, 10049998, 10049998, 7578007
   KEGG R08206; MetaNetX MNXR102258

5. MAR01988, EC 1.14.99.10
   17alpha-hydroxyprogesterone + H+ + NADPH + O2 => 11-deoxycortisol + H2O + NADP+  (cytosol)
   Genes: CYP21A2
   Evidence: PMID 3487786, 3038528
   MetaNetX MNXR124767

6. MAR01987, EC 1.14.99.-
   17alpha-hydroxyprogesterone + NADPH + O2 <=> 4-androstene-3,17-dione + acetate + H2O + NADP+  (endoplasmic reticulum)
   Genes: CYP17A1 or BCO2
   Evidence: PMID 7578007, 10049998, 10049998, 7578007
   KEGG R08206

7. MAR01995, EC 1.14.15.4
   11-deoxycortisol + H+ + NADPH + O2 => cortisol + H2O + NADP+  (mitochondria)
   Genes: CYP11B1 or CYP11B2
   Evidence: PMID 2592361, 1741400, 9536209
   KEGG R02843; MetaNetX MNXR107770, MNXR124769 Closed in the default model.

8. MAR02000, EC 1.14.15.4, 1.14.99.-
   cortisol + H+ + 2 NADPH + O2 => 11beta-hydroxyandrost-4-ene-3,17-dione + acetate + 2 H2O + 2 NADP+  (mitochondria)
   Genes: CYP17A1 or CYP11B1 or CYP11B2 or BCO2
   Evidence: PMID 10049998
   MetaNetX MNXR103723

9. MAR01996, EC 1.1.1.146
   cortisol + NADP+ => cortisone + H+ + NADPH  (cytosol)
   Genes: HSD11B1
   Evidence: PMID 1885595
   KEGG R02836; MetaNetX MNXR107764

10. MAR01999, EC 1.14.15.4, 1.14.99.9
   cortisol + H+ + 2 NADPH + O2 => 11beta-hydroxyandrost-4-ene-3,17-dione + acetate + 2 H2O + 2 NADP+  (cytosol)
   Genes: CYP17A1 or CYP11B1 or CYP11B2 or BCO2
   Evidence: PMID 10049998
   MetaNetX MNXR103723

11. MAR02001, EC 1.14.15.4, 1.14.99.-
   cortisol + H+ + 2 NADPH + O2 => 11beta-hydroxyandrost-4-ene-3,17-dione + acetate + 2 H2O + 2 NADP+  (endoplasmic reticulum)
   Genes: CYP17A1 or CYP11B1 or CYP11B2 or BCO2
   Evidence: PMID 10049998
   MetaNetX MNXR103724 Closed in the default model.

Genes: HSD3B1, HSD3B2, CYP17A1, BCO2, CYP21A2, CYP11B1, CYP11B2, HSD11B1

Subsystem: Glucocorticoid biosynthesis